Glycerophospholipid metabolism - Mesorhizobium sp. 8
KEGG pathway mesr00564
Organism: Mesorhizobium sp. 8 (Prokaryotes > Bacteria > Alphaproteobacteria > Mesorhizobium)
Derived from the reference map by orthology, which does not show that the pathway is active here.
Only part of this genome's gene assignments is listed here.
Class: Metabolism > Lipid metabolism

[Reactions]
- CDP-diacylglycerol => Phosphatidylserine. CDP-diacylglycerol + L-Serine <=> CMP + Phosphatidylserine (R01800, EC 2.7.8.8). Catalysed by CDP-diacylglycerol---serine O-phosphatidyltransferase: pssA (FGU64_00270).
- Glycerone phosphate => sn-Glycerol 1-phosphate. sn-Glycerol 1-phosphate + NAD+ <=> Glycerone phosphate + NADH + H+ (R05679, EC 1.1.1.261). Catalysed by glycerol-1-phosphate dehydrogenase [NAD(P)+]: FGU64_19880.
- Glycerone phosphate => sn-Glycerol 1-phosphate. sn-Glycerol 1-phosphate + NADP+ <=> Glycerone phosphate + NADPH + H+ (R05680, EC 1.1.1.261). Catalysed by glycerol-1-phosphate dehydrogenase [NAD(P)+]: FGU64_19880.
- sn-Glycerol 3-phosphate => 1-Acyl-sn-glycerol 3-phosphate. Acyl phosphate + sn-Glycerol 3-phosphate <=> 1-Acyl-sn-glycerol 3-phosphate + Orthophosphate (R12241, EC 2.3.1.275). Catalysed by acyl phosphate:glycerol-3-phosphate acyltransferase: plsY (FGU64_04735).
- CDP-diacylglycerol => Phosphatidylglycerophosphate. CDP-diacylglycerol + sn-Glycerol 3-phosphate <=> CMP + Phosphatidylglycerophosphate (R01801, EC 2.7.8.5). Catalysed by CDP-diacylglycerol---glycerol-3-phosphate 3-phosphatidyltransferase: pgsA (FGU64_02510).
- CDP-diacylglycerol + Phosphatidylglycerol => Cardiolipin. Phosphatidylglycerol + CDP-diacylglycerol <=> Cardiolipin + CMP (R02030, EC 2.7.8.41). Catalysed by cardiolipin synthase (CMP-forming): FGU64_02575.

[Modules complete in this genome]
- Phosphatidylethanolamine (PE) biosynthesis, PA => PS => PE (M00093)
